Purine synthesis in Synechocystis sp. PCC 6803
Subsystem of Published model iJN678, a genome-scale metabolic model of Synechocystis sp. PCC 6803. It holds 2 reactions and 2 genes.
The model file names no subsystems; reactions are grouped by the subsystem or pathway that their identifiers have in BiGG, VMH, KEGG or MetaCyc, so a group may be only a fragment of its pathway.

1. phosphoribosylglycinamide synthetase
   ATP + Glycine + 5-Phospho-beta-D-ribosylamine -> ADP + N1-(5-Phospho-D-ribosyl)glycinamide + H+ + Phosphate  (cytosplasm)
   Genes: slr1159

2. phosphoribosylaminoimidazolesuccinocarboxamide synthase
   5-amino-1-(5-phospho-D-ribosyl)imidazole-4-carboxylate + L-Aspartate + ATP <-> (S)-2-[5-Amino-1-(5-phospho-D-ribosyl)imidazole-4-carboxamido]succinate + ADP + H+ + Phosphate  (cytosplasm)
   Genes: slr1226

Genes: slr1159, slr1226